Transport [c, v] in Saccharomyces cerevisiae S288C
Subsystem of The Consensus Genome-Scale Metabolic Model of Yeast (hongzhonglu/digital_cell_course), a genome-scale metabolic model of Saccharomyces cerevisiae S288C. It holds 34 reactions and 12 genes.

reaction | equation | compartment | EC | gene rule | PMID
reduced glutathione via ABC system | ATP [cytoplasm] + glutathione [cytoplasm] + H2O [cytoplasm] -> ADP [cytoplasm] + glutathione [vacuole] + H+ [cytoplasm] + phosphate [cytoplasm] | several | - | YCF1 [YDR135C] | 9729482
glutathione transport | glutathione [cytoplasm] <-> glutathione [vacuole] | several | - | YCF1 [YDR135C] or BPT1 [YLL015W] | 10790694
glycogen vacuolar 'transport' via autophagy | glycogen [cytoplasm] -> glycogen [vacuole] | several | - | - | 11486014
L-arganine transport | H+ [vacuole] + L-arginine [cytoplasm] -> H+ [cytoplasm] + L-arginine [vacuole] | several | - | YPQ1 [YOL092W] or VBA2 [YBR293W] | 15572352
L-aspartate transport | H+ [vacuole] + L-aspartate [vacuole] -> H+ [cytoplasm] + L-aspartate [cytoplasm] | several | - | AVT6 [YER119C] | 11274162
L-cystine transport | H+ [vacuole] + L-cystine [vacuole] -> H+ [cytoplasm] + L-cystine [cytoplasm] | several | - | ERS1 [YCR075C] | 11689434
L-glutamate transport | H+ [vacuole] + L-glutamate [vacuole] -> H+ [cytoplasm] + L-glutamate [cytoplasm] | several | - | AVT6 [YER119C] | 11274162
L-histidine transport, vacuolar | H+ [vacuole] + L-histidine [cytoplasm] -> H+ [cytoplasm] + L-histidine [vacuole] | several | - | YPQ1 [YOL092W] or VBA2 [YBR293W] or VBA3 [YCL069W] or VBA1 [YMR088C] | 15572352
L-lysine transport | H+ [vacuole] + L-lysine [cytoplasm] -> H+ [cytoplasm] + L-lysine [vacuole] | several | - | YPQ1 [YOL092W] or VBA2 [YBR293W] or VBA3 [YCL069W] or VBA1 [YMR088C] | 15572352
putrescine transport | H+ [vacuole] + putrescine [cytoplasm] <-> H+ [cytoplasm] + putrescine [vacuole] | several | - | TPO1 [YLL028W] or TPO4 [YOR273C] | 11171066
spermidine transport | H+ [vacuole] + spermidine [cytoplasm] <-> H+ [cytoplasm] + spermidine [vacuole] | several | - | TPO1 [YLL028W] or TPO4 [YOR273C] | 11171066
spermine transport | H+ [vacuole] + spermine [cytoplasm] <-> H+ [cytoplasm] + spermine [vacuole] | several | - | TPO2 [YGR138C] or TPO1 [YLL028W] or TPO4 [YOR273C] or TPO3 [YPR156C] | 11171066
H+ diffusion | H+ [cytoplasm] <-> H+ [vacuole] | several | - | - | -
trehalose vacuolar transport | trehalose [cytoplasm] <-> trehalose [vacuole] | several | - | - | -
water diffusion | H2O [cytoplasm] <-> H2O [vacuole] | several | - | - | -
L-alanyl-L-glutamate transport in via proton symport | H+ [cytoplasm] + Ala-Glu [cytoplasm] <-> H+ [vacuole] + Ala-Glu [vacuole] | several | - | - | -
Ala-Thr transport via proton symport | H+ [cytoplasm] + Ala-Thr [cytoplasm] <-> H+ [vacuole] + Ala-Thr [vacuole] | several | - | - | -
Gly-Met transport via proton symport | H+ [cytoplasm] + Gly-Met [cytoplasm] <-> H+ [vacuole] + Gly-Met [vacuole] | several | - | - | -
Gly-Gln transport via proton symport | H+ [cytoplasm] + Gly-Gln [cytoplasm] <-> H+ [vacuole] + Gly-Gln [vacuole] | several | - | - | -
Ala-Gln transport via proton symport | H+ [cytoplasm] + Ala-Gln [cytoplasm] <-> H+ [vacuole] + Ala-Gln [vacuole] | several | - | - | -
Ala-His transport via proton symport | H+ [cytoplasm] + Ala-His [cytoplasm] <-> H+ [vacuole] + Ala-His [vacuole] | several | - | - | -
ala-L-asp-L transport via proton symport | H+ [cytoplasm] + Ala-Asp [cytoplasm] <-> H+ [vacuole] + Ala-Asp [vacuole] | several | - | - | -
Gly-Glu transport via proton symport (cytosol to vacuole) | H+ [cytoplasm] + Gly-Glu [cytoplasm] <-> H+ [vacuole] + Gly-Glu [vacuole] | several | - | - | -
L-methionine transport, vacuoluar | L-methionine [cytoplasm] <-> L-methionine [vacuole] | several | - | - | -
L-threonine transport, vacuoluar | L-threonine [cytoplasm] <-> L-threonine [vacuole] | several | - | - | -
Met-Ala transport via proton symport (cytosol to vacuole) | H+ [cytoplasm] + Met-Ala [cytoplasm] <-> H+ [vacuole] + Met-Ala [vacuole] | several | - | - | -
Ala-Leu transport via proton symport (cytosol to vacuole) | H+ [cytoplasm] + Ala-Leu [cytoplasm] <-> H+ [vacuole] + Ala-Leu [vacuole] | several | - | - | -
L-alanylglycine transport via proton antiport | H+ [cytoplasm] + Ala-Gly [cytoplasm] <-> H+ [vacuole] + Ala-Gly [vacuole] | several | - | - | -
Gly-Asn transport via proton symport | H+ [cytoplasm] + Gly-Asn [cytoplasm] <-> H+ [vacuole] + Gly-Asn [vacuole] | several | - | - | -
L-alanine transport in via proton symport | H+ [cytoplasm] + L-alanine [cytoplasm] <-> H+ [vacuole] + L-alanine [vacuole] | several | - | - | -
Glycine transport (vacuole) | H+ [cytoplasm] + L-glycine [cytoplasm] <-> H+ [vacuole] + L-glycine [vacuole] | several | - | - | -
ATP transport | ATP [cytoplasm] + ADP [vacuole] <-> ADP [cytoplasm] + ATP [vacuole] | several | 2.7.4.6 | - | -
D-mannose 6-phosphate transport | D-mannose 6-phosphate [cytoplasm] <-> D-mannose 6-phosphate [vacuole] | several | - | - | -
polyphosphate transport, v-c | H+ [vacuole] + polyphosphate [vacuole] <-> H+ [cytoplasm] + polyphosphate [cytoplasm] | several | - | - | -